# DNA replication - Cyanobacterium sp. IPPAS B-1200
KEGG pathway cyr03030
Organism: Cyanobacterium sp. IPPAS B-1200 (Prokaryotes > Bacteria > Cyanobacteriota > Cyanobacterium)
Genes are placed on KEGG's reference pathway by orthology. The organism may not use every step.
Only part of this genome's gene assignments is listed here.
Class: Genetic Information Processing > Replication and repair

A complex network of interacting proteins and enzymes is required for DNA replication. Generally, DNA replication follows a multistep enzymatic pathway. At the DNA replication fork, a DNA helicase (DnaB or MCM complex) precedes the DNA synthetic machinery and unwinds the duplex parental DNA in cooperation with the SSB or RPA. On the leading strand, replication occurs continuously in a 5 to 3 direction, whereas on the lagging strand, DNA replication occurs discontinuously by synthesis and joining of short Okazaki fragments. In prokaryotes, the leading strand replication apparatus consists of a DNA polymerase (pol III core), a sliding clamp (beta), and a clamp loader (gamma delta complex). The DNA primase (DnaG) is needed to form RNA primers. Normally, during replication of the lagging-strand DNA template, an RNA primer is removed either by an RNase H or by the 5 to 3 exonuclease activity of DNA pol I, and the DNA ligase joins the Okazaki fragments. In eukaryotes, three DNA polymerases (alpha, delta, and epsilon) have been identified. DNA primase forms a permanent complex with DNA polymerase alpha. PCNA and RFC function as a clamp and a clamp loader. FEN 1 and RNase H1 remove the RNA from the Okazaki fragments and DNA ligase I joins the DNA.

Genes
* ligA (A5482_004995): DNA ligase (NAD+) [K01972; EC 6.5.1.2]
* dnaB (A5482_005855): replicative DNA helicase [K02314; EC 5.6.2.3]
* dnaG (A5482_010190): DNA primase [K02316; EC 2.7.7.101]
* polA (A5482_006995): DNA polymerase I [K02335; EC 2.7.7.7]
* dnaN (A5482_007155): DNA polymerase III subunit beta [K02338; EC 2.7.7.7]
* holA (A5482_003205): DNA polymerase III subunit delta [K02340; EC 2.7.7.7]
* dnaX (A5482_011375): DNA polymerase III subunit gamma/tau [K02343; EC 2.7.7.7]
* rnhA (A5482_007110): ribonuclease HI [K03469; EC 3.1.26.4]
